One subsystem of F_prausnitzii_A2165 (cumbof/muODE), a genome-scale metabolic model of an organism or community that the file does not name: 3 reactions and 1 gene.

- NADP + Hydrouracil <-> H+ + NADPH + Uracil in the cytosol. 5,6-Dihydrouracil:NADP+ oxidoreductase (EC 1.3.1.2), encoded by CP022479_1_535.
- NADP + Dihydrothymine <-> H+ + NADPH + Thymine in the cytosol. 5,6-Dihydrothymine:NADP+ oxidoreductase (EC 1.3.1.2), encoded by CP022479_1_535.
- H+ + NADPH + 5-FU <-> NADP + 5-Fluorodihydrouracil in the cytosol. 5,6-dihydro-5-fluorouracil:NADP+ 5-oxidoreductase (EC 1.3.1.2), encoded by CP022479_1_535.

Subsystem: uracil degradation I (reductive)